AGORA2 Bacteroides vulgatus mpk: Biotin metabolism
Organism: Bacteroides vulgatus mpk
5 reactions and 7 genes.

1. 8-amino-7-oxononanoate synthase (AOXSr), EC 2.3.1.47
   L-alanine + H+ + Pimeloyl-CoA ⇌ 8-Amino-7-oxononanoate + CO2 + CoA  (cytosol)
   Genes: Bacteroides_vulgatus_mpk__.RAST.CDS.2978

2. adenosylmethionine-8-amino-7-oxononanoate transaminase (AMAOTr), EC 2.6.1.62
   8-Amino-7-oxononanoate + S-Adenosyl-L-methionine ⇌ S-Adenosyl-4-methylthio-2-oxobutanoate + 7,8-Diaminononanoate  (cytosol)
   Genes: Bacteroides_vulgatus_mpk__.RAST.CDS.2977

3. dethiobiotin synthase (DBTS), EC 6.3.3.3
   ATP + CO2 + 7,8-Diaminononanoate → ADP + Dethiobiotin + 3 H+ + phosphate  (cytosol)
   Genes: Bacteroides_vulgatus_mpk__.RAST.CDS.2981 or Bacteroides_vulgatus_mpk__.RAST.CDS.2982

4. Biotin synthase (BTS4), EC 2.8.1.6
   S-Adenosyl-L-methionine + Dethiobiotin + Sulfur → Biotin + 5-Deoxyadenosine + H+ + L-methionine  (cytosol)
   Genes: Bacteroides_vulgatus_mpk__.RAST.CDS.2976

5. biotin-carboxyl-carrier-protein:carbon-dioxide ligase (ADP-forming) (BTNCLi)
   Holocarboxylase (biotin covalent bound to Lys residue of apoC) + ATP + Bicarbonate → ADP + Carboxybiotin-carboxyl-carrier protein + H+ + phosphate  (cytosol)
   Genes: unknown gene and Bacteroides_vulgatus_mpk__.RAST.CDS.1780 and Bacteroides_vulgatus_mpk__.RAST.CDS.1781 and unknown gene

Genes: Bacteroides_vulgatus_mpk__.RAST.CDS.2977, Bacteroides_vulgatus_mpk__.RAST.CDS.2978, Bacteroides_vulgatus_mpk__.RAST.CDS.1780, Bacteroides_vulgatus_mpk__.RAST.CDS.1781, Bacteroides_vulgatus_mpk__.RAST.CDS.2976, Bacteroides_vulgatus_mpk__.RAST.CDS.2981, Bacteroides_vulgatus_mpk__.RAST.CDS.2982